Selenocompound metabolism in Ruminococcus callidus (metagenomic species pangenome msp_0262)
Subsystem of Gut microbiome atlas model msp_0262, a genome-scale metabolic model of Ruminococcus callidus (metagenomic species pangenome msp_0262). It holds 6 reactions.
The model file names no subsystems; reactions are grouped by the subsystem or pathway that their identifiers have in BiGG, VMH, KEGG or MetaCyc, so a group may be only a fragment of its pathway.

1. Selenomethionine methanethiol-lyase (deaminating) (rxn03263), EC 4.4.1.11
   H2O + Selenomethionine <-> NH3 + 2-Oxobutyrate + Methaneselenol  (cytosol)

2. ATP:sulfate adenylyltransferase (rxn03373), EC 2.7.7.4
   ATP + Selenate <-> PPi + Adenylylselenate  (cytosol)

3. O-Succinyl-L-homoserine succinate-lyase (adding cysteine) (rxn03383), EC 2.5.1.48
   Selenocysteine + O-Succinylhomoserine <-> Succinate + H+ + Selenocystathionine  (cytosol)

4. Selenocystathionine L-homocysteine-lyase (deaminating) (rxn03379), EC 4.4.1.8
   H2O + Selenocystathionine -> NH3 + Pyruvate + Selenohomocysteine  (cytosol)

5. O-Phosphorylhomoserine succinate-lyase (adding cysteine) (rxn06820), EC 2.5.1.48
   Selenocysteine + O-Phosphorylhomoserine <-> Phosphate + H+ + Selenocystathionine  (cytosol)

6. Hydrogen selenide:NADP+ oxidoreductase (rxn11571), EC 1.8.1.-
   3 NADPH + 3 H+ + Selenite -> 3 H2O + 3 NADP + Selenide  (cytosol)